824.5 (emmamglass/PATHGENN): Tryptophan metabolism
Organism: Campylobacter gracilis
6 reactions and 6 genes.
The model file names no subsystems; reactions are grouped by the subsystem or pathway that their identifiers have in BiGG, VMH, KEGG or MetaCyc, so a group may be only a fragment of its pathway.
Gene identifiers with a prefix, such as cgra:CGRAC_0397, appear to be sequence matches in KEGG and can belong to other species.

1. 5-Hydroxyindoleacetaldehyde:NAD+ oxidoreductase (rxn33432_c), EC 1.2.1.3
   5-Hydroxyindoleacetaldehyde + H2O + NAD <=> 5-Hydroxyindoleacetate + NADH + 2 H+  (cytosol)
   Genes: cgra:CGRAC_0397

2. Indole-3-acetaldehyde:NAD+ oxidoreductase (rxn31901_c), EC 1.2.1.3
   Indoleacetaldehyde + H2O + NAD <=> Indoleacetate + NADH + 2 H+  (cytosol)
   Genes: cgra:CGRAC_0397

3. 3-Indoleacetonitrile aminohydrolase (rxn38356_c), EC 3.5.5.1
   3-Indoleacetonitrile + 2 H2O <=> NH3 + Indoleacetate  (cytosol)
   Genes: cgra:CGRAC_0666

4. 2-Amino-3-carboxymuconate semialdehyde carboxy-lyase (rxn03003_c), EC 4.1.1.45
   2-Amino-3-carboxymuconate semialdehyde + H+ => 2-Aminomuconate semialdehyde + CO2  (cytosol)
   Genes: psin:CAK95_07230

5. Indole Acetamide Hydrolase (rxn38702_c), EC 3.5.1.4
   Indole-3-acetamide + H2O => NH3 + Indoleacetate  (cytosol)
   Genes: lagg:B0E33_10030 or vei:Veis_0353

6. Hydorogen-peroxide:hydrogen-peroxide oxidoreductase (rxn11962_c), EC 1.11.1.21, 1.11.1.6
   2 3-Hydroxyanthranilate + 4 O2 => 2 O2- + Cinnavalininate + 2 H2O2 + 2 H+  (cytosol)
   Genes: cgra:CGRAC_0803

Genes: cgra:CGRAC_0397, psin:CAK95_07230, lagg:B0E33_10030, vei:Veis_0353, cgra:CGRAC_0666, cgra:CGRAC_0803